beta-Alanine metabolism in Helicobacter pylori (strain HPAG1)
Subsystem of Path2Models BMID000000141789, a genome-scale metabolic model of Helicobacter pylori (strain HPAG1). It holds 3 reactions and 5 genes.
The model assigns no subsystems; reactions are grouped by the KEGG pathway of their KEGG reaction, so a group may be only a fragment of its pathway. Arrows are two-way because the pipeline did not curate directions.

- H(+) + 5'-S-methyl-5'-thioadenosine + spermine(4+) ⇌ spermidine(3+) + S-adenosylmethioninaminium in the intracellular. S-adenosylmethioninamine:spermidine 3-aminopropyltransferase (EC 2.5.1.16, 2.5.1.22), encoded by HPAG1_0818.
- H(+) + diphosphate(3-) + AMP + (R)-pantothenate ⇌ beta-alanine zwitterion + ATP + (R)-pantoate in the intracellular. (R)-Pantoate:beta-alanine ligase (AMP-forming) (EC 6.3.2.1), encoded by HPAG1_0006 or MetaCyc_GH1F_7_MONOMER.
- H(+) + L-aspartate(1-) ⇌ CO(2) + beta-alanine zwitterion in the intracellular. L-aspartate 1-carboxy-lyase (beta-alanine-forming) (EC 4.1.1.11, 4.1.1.15), encoded by HPAG1_0032 or MetaCyc_GH1F_37_MONOMER.

Genes: HPAG1_0818, HPAG1_0006, MetaCyc_GH1F_7_MONOMER, HPAG1_0032, MetaCyc_GH1F_37_MONOMER